One subsystem of KBase model GCF_000192745.1, a genome-scale metabolic model of Polymorphum gilvum SL003B-26A1: 13 reactions and 6 genes.
The model file names no subsystems; reactions are grouped by the subsystem or pathway that their identifiers have in BiGG, VMH, KEGG or MetaCyc, so a group may be only a fragment of its pathway.

1. chorismate:L-glutamine aminotransferase, EC 2.6.1.85
   L-Glutamine + Chorismate <=> L-Glutamate + ADC  (cytosol)
   Genes: SL003B_RS12820 or SL003B_RS12820

2. 7,8-dihydropteroate:L-glutamate ligase (ADP-forming), EC 6.3.2.12, 6.3.2.17
   ATP + L-Glutamate + Dihydropteroate => ADP + Phosphate + H+ + Dihydrofolate  (cytosol)
   Genes: SL003B_RS00250

3. Tetrahydrofolate:L-glutamate gamma-ligase (ADP-forming), EC 6.3.2.17
   ATP + L-Glutamate + Tetrahydrofolate => ADP + Phosphate + H+ + THF-L-glutamate  (cytosol)
   Genes: SL003B_RS00250

4. 4-amino-4-deoxychorismate pyruvate-lyase, EC 4.1.3.38
   ADC => Pyruvate + H+ + ABEE  (cytosol)

5. 2-amino-4-hydroxy-6-hydroxymethyl-7,8-dihydropteridine-diphosphate:4-aminobenzoate 2-amino-4-hydroxydihydropteridine-6-methenyltransferase, EC 2.5.1.15
   ABEE + 2-Amino-4-hydroxy-6-hydroxymethyl-7-8-dihydropteridinediphosphate => PPi + H+ + Dihydropteroate  (cytosol)
   Genes: SL003B_RS01120

6. 2-amino-4-hydroxy-6-hydroxymethyl-7,8-dihydropteridine:4-aminobenzoate 2-amino-4-hydroxydihydropteridine-6-methenyltransferase, EC 2.5.1.15
   ABEE + 6-hydroxymethyl dihydropterin <=> H2O + Dihydropteroate  (cytosol)
   Genes: SL003B_RS01120

7. GTP 8,9-hydrolase, EC 3.5.4.16
   H2O + GTP => Formamidopyrimidine nucleoside triphosphate  (cytosol)
   Genes: SL003B_RS08275

8. formamidopyrimidine nucleoside triphosphate amidohydrolase, EC 3.5.4.16
   H2O + Formamidopyrimidine nucleoside triphosphate <=> Formate + H+ + 2,5-Diaminopyrimidine nucleoside triphosphate  (cytosol)
   Genes: SL003B_RS08275

9. 2,5-Diaminopyrimidine nucleoside triphosphate mutase, EC 3.5.4.16
   2,5-Diaminopyrimidine nucleoside triphosphate <=> 2,5-Diamino-6-(5'-triphosphoryl-3',4'-trihydroxy-2'-oxopentyl)- amino-4-oxopyrimidine  (cytosol)
   Genes: SL003B_RS08275

10. 2-Amino-4-hydroxy-6-(erythro-1,2,3-trihydroxypropyl) dihydropteridine triphosphate hydrolase, EC 3.5.4.16
   2,5-Diamino-6-(5'-triphosphoryl-3',4'-trihydroxy-2'-oxopentyl)- amino-4-oxopyrimidine => H2O + 7,8-Dihydroneopterin 3'-triphosphate  (cytosol)
   Genes: SL003B_RS08275

11. 2-Amino-4-hydroxy-6-(erythro-1,2,3-trihydroxypropyl) dihydropteridine triphosphate phosphohydrolase (alkaline optimum), EC 3.1.3.1
   3 H2O + 7,8-Dihydroneopterin 3'-triphosphate => 3 Phosphate + 3 H+ + Dihydroneopterin  (cytosol)

12. 2-amino-4-hydroxy-6-(D-erythro-1,2,3-trihydroxypropyl)-7,8-dihydropteridine glycolaldehyde-lyase, EC 4.1.2.25
   Dihydroneopterin <=> Glycolaldehyde + 6-hydroxymethyl dihydropterin  (cytosol)
   Genes: SL003B_RS09030

13. ATP:2-amino-4-hydroxy-6-hydroxymethyl-7,8-dihydropteridine 6'-pyrophosphotransferase, EC 2.7.6.3
   ATP + 6-hydroxymethyl dihydropterin <=> AMP + H+ + 2-Amino-4-hydroxy-6-hydroxymethyl-7-8-dihydropteridinediphosphate  (cytosol)
   Genes: SL003B_RS01125

Subsystem: Folate biosynthesis